Fatty acid biosynthesis in Rickettsia canadensis (strain McKiel)
Subsystem of Path2Models BMID000000141533, a genome-scale metabolic model of Rickettsia canadensis (strain McKiel). It holds 42 reactions and 7 genes.
The model assigns no subsystems; reactions are grouped by the KEGG pathway of their KEGG reaction, so a group may be only a fragment of its pathway. Arrows are two-way because the pipeline did not curate directions.

reaction | equation | compartment | EC | gene rule | PMID
R07765 | H(+) + NADH(2-) + (2E)-Octadecenoyl-[acp] <=> Octadecanoyl-[acyl-carrier protein] + NAD(+) | intracellular | 1.3.1.93 | A1E_03635 | -
Acyl-[acyl-carrier-protein],hydrogen-donor:oxygen oxidoreductase | Oleoyl-[acyl-carrier protein] + 2 H2O + an oxidized electron acceptor <=> Octadecanoyl-[acyl-carrier protein] + AH2 + dioxygen | intracellular | 1.14.19.2 | A1E_00180 | -
Hexadecanoyl-[acyl-carrier protein]:malonyl-CoA C-acyltransferase(decarboxylating, oxoacyl- and enoyl-reducing) | H(+) + NADH(2-) + trans-Hexadec-2-enoyl-[acp] <=> NAD(+) + palmitoyl-[acyl-carrier protein] | intracellular | 1.3.1.9, 2.3.1.86 | A1E_03635 | -
R07762 | CO(2) + 3-Oxostearoyl-[acp] + holo-[acyl-carrier protein] <=> carboxyacetyl-[acyl-carrier protein] + palmitoyl-[acyl-carrier protein] | intracellular | 2.3.1.179, 2.3.1.199, 2.3.1.41 | A1E_04880 | -
Hexadecanoyl-[acyl-carrier protein:malonyl-CoA C-acyltransferase(decarboxylating, oxoacyl- and enoyl-reducing and thioester-hydrolysing) | H(+) + trans-Hexadec-2-enoyl-[acp] + NADPH <=> NADP(+) + palmitoyl-[acyl-carrier protein] | intracellular | 1.3.1.10, 2.3.1.85 | A1E_03635 | -
R07763 | H(+) + 3-Oxostearoyl-[acp] + NADPH <=> 3-Hydroxyoctadecanoyl-[acp] + NADP(+) | intracellular | 1.1.1.100 | A1E_04870 | -
R07764 | H2O + (2E)-Octadecenoyl-[acp] <=> 3-Hydroxyoctadecanoyl-[acp] | intracellular | 4.2.1.134 | A1E_00035 | -
(3R)-3-Hydroxypalmitoyl-[acyl-carrier-protein]:NADP+ oxidoreductase | H(+) + 3-oxopalmitoyl-[acyl-carrier protein] + NADPH <=> (3R)-3-Hydroxypalmitoyl-[acyl-carrier protein] + NADP(+) | intracellular | 1.1.1.100, 2.3.1.85, 2.3.1.86 | A1E_04870 | -
(3R)-3-Hydroxypalmitoyl-[acyl-carrier-protein] hydro-lyase | H2O + trans-Hexadec-2-enoyl-[acp] <=> (3R)-3-Hydroxypalmitoyl-[acyl-carrier protein] | intracellular | 2.3.1.85, 2.3.1.86, 4.2.1.59, 4.2.1.61 | A1E_00035 | -
(3R)-3-Hydroxytetradecanoyl-[acyl-carrier-protein]:NADP+ oxidoreductase | H(+) + 3-Oxotetradecanoyl-[acp] + NADPH <=> (3R)-3-Hydroxytetradecanoyl-[acyl-carrier protein] + NADP(+) | intracellular | 1.1.1.100, 2.3.1.85, 2.3.1.86 | A1E_04870 | -
(3R)-3-Hydroxypalmitoyl-[acyl-carrier-protein] hydro-lyase | H2O + trans-Tetradec-2-enoyl-[acp] <=> (3R)-3-Hydroxytetradecanoyl-[acyl-carrier protein] | intracellular | 2.3.1.85, 2.3.1.86, 4.2.1.59, 4.2.1.61 | A1E_00035 | -
(3R)-3-Hydroxydodecanoyl-[acyl-carrier-protein]:NADP+ oxidoreductase | H(+) + 3-Oxododecanoyl-[acp] + NADPH <=> (R)-3-Hydroxydodecanoyl-[acp] + NADP(+) | intracellular | 1.1.1.100, 2.3.1.85, 2.3.1.86 | A1E_04870 | -
(3R)-3-Hydroxybutanoyl-[acyl-carrier-protein] hydro-lyase | H2O + trans-Dodec-2-enoyl-[acp] <=> (R)-3-Hydroxydodecanoyl-[acp] | intracellular | 2.3.1.85, 2.3.1.86, 4.2.1.58, 4.2.1.59, 4.2.1.60, 4.2.1.61 | A1E_00035 | -
(3R)-3-Hydroxydecanoyl-[acyl-carrier-protein]:NADP+ oxidoreductase | H(+) + 3-Oxodecanoyl-[acp] + NADPH <=> (3R)-3-Hydroxydecanoyl-[acyl-carrier protein] + NADP(+) | intracellular | 1.1.1.100, 2.3.1.85, 2.3.1.86 | A1E_04870 | -
(3R)-3-Hydroxybutanoyl-[acyl-carrier-protein] hydro-lyase | H2O + trans-Dec-2-enoyl-[acp] <=> (3R)-3-Hydroxydecanoyl-[acyl-carrier protein] | intracellular | 2.3.1.85, 2.3.1.86, 4.2.1.58, 4.2.1.59, 4.2.1.60, 4.2.1.61 | A1E_00035 | -
(3R)-3-Hydroxyoctanoyl-[acyl-carrier-protein]:NADP+ oxidoreductase | H(+) + 3-Oxooctanoyl-[acp] + NADPH <=> (3R)-3-Hydroxyoctanoyl-[acyl-carrier protein] + NADP(+) | intracellular | 1.1.1.100, 2.3.1.85, 2.3.1.86 | A1E_04870 | -
(3R)-3-Hydroxybutanoyl-[acyl-carrier-protein] hydro-lyase | H2O + trans-Oct-2-enoyl-[acp] <=> (3R)-3-Hydroxyoctanoyl-[acyl-carrier protein] | intracellular | 2.3.1.85, 2.3.1.86, 4.2.1.58, 4.2.1.59, 4.2.1.61 | A1E_00035 | -
(3R)-3-Hydroxyhexanoyl-[acyl-carrier-protein]:NADP+ oxidoreductase | H(+) + 3-Oxohexanoyl-[acp] + NADPH <=> (R)-3-Hydroxyhexanoyl-[acp] + NADP(+) | intracellular | 1.1.1.100, 2.3.1.85, 2.3.1.86 | A1E_04870 | -
(3R)-3-Hydroxybutanoyl-[acyl-carrier-protein] hydro-lyase | H2O + trans-Hex-2-enoyl-[acp] <=> (R)-3-Hydroxyhexanoyl-[acp] | intracellular | 2.3.1.85, 2.3.1.86, 4.2.1.58, 4.2.1.59 | A1E_00035 | -
(3R)-3-Hydroxybutanoyl-[acyl-carrier protein]:NADP+ oxidoreductase | H(+) + acetoacetyl-[acyl-carrier protein] + NADPH <=> NADP(+) + (3R)-3-Hydroxybutanoyl-[acyl-carrier protein] | intracellular | 1.1.1.100, 2.3.1.85, 2.3.1.86 | A1E_04870 | -
(3R)-3-Hydroxybutanoyl-[acyl-carrier-protein] hydro-lyase | H2O + But-2-enoyl-[acyl-carrier protein] <=> (3R)-3-Hydroxybutanoyl-[acyl-carrier protein] | intracellular | 4.2.1.58, 4.2.1.59 | A1E_00035 | -
Tetradecanoyl-[acyl-carrier protein]:malonyl-CoA C-acyltransferase(decarboxylating, oxoacyl- and enoyl-reducing and thioester-hydrolysing) | H(+) + trans-Tetradec-2-enoyl-[acp] + NADPH <=> NADP(+) + myristoyl-[acyl-carrier protein] | intracellular | 1.3.1.10, 2.3.1.85 | A1E_03635 | -
Tetradecanoyl-[acyl-carrier protein]:malonyl-[acyl-carrier-protein] C-acyltransferase (decarboxylating) | CO(2) + 3-oxopalmitoyl-[acyl-carrier protein] + holo-[acyl-carrier protein] <=> carboxyacetyl-[acyl-carrier protein] + myristoyl-[acyl-carrier protein] | intracellular | 2.3.1.179, 2.3.1.180, 2.3.1.41, 2.3.1.85, 2.3.1.86 | A1E_04880 | -
Acyl-[acyl-carrier-protein]:malonyl-[acyl-carrier-protein] C-acyltransferase (decarboxylating) | acetyl-[acyl-carrier protein] + carboxyacetyl-[acyl-carrier protein] <=> acetoacetyl-[acyl-carrier protein] + CO(2) + holo-[acyl-carrier protein] | intracellular | 2.3.1.179, 2.3.1.180, 2.3.1.41, 2.3.1.85, 2.3.1.86 | A1E_04950 or A1E_04880 | -
acetyl-CoA:[acyl-carrier-protein] S-acetyltransferase | CoA + acetyl-[acyl-carrier protein] <=> acetyl-CoA(4-) + holo-[acyl-carrier protein] | intracellular | 2.3.1.179, 2.3.1.180, 2.3.1.38, 2.3.1.41, 2.3.1.85, 2.3.1.86 | A1E_04950 | -
dodecanoyl-[acyl-carrier-protein]:malonyl-[acyl-carrier-protein] C-acyltransferase (decarboxylating) | CO(2) + 3-Oxotetradecanoyl-[acp] + holo-[acyl-carrier protein] <=> carboxyacetyl-[acyl-carrier protein] + a dodecanoyl-[acp] | intracellular | 2.3.1.179, 2.3.1.180, 2.3.1.41, 2.3.1.85, 2.3.1.86 | A1E_04880 | -
Dodecanoyl-[acyl-carrier protein]:malonyl-CoA C-acyltransferase(decarboxylating, oxoacyl- and enoyl-reducing) | H(+) + NADH(2-) + trans-Dodec-2-enoyl-[acp] <=> a dodecanoyl-[acp] + NAD(+) | intracellular | 1.3.1.9, 2.3.1.86 | A1E_03635 | -
Dodecanoyl-[acyl-carrier protein]: malonyl-CoA C-acyltransferase(decarboxylating, oxoacyl- and enoyl-reducing and thioester-hydrolysing) | H(+) + trans-Dodec-2-enoyl-[acp] + NADPH <=> NADP(+) + a dodecanoyl-[acp] | intracellular | 1.3.1.10, 2.3.1.85 | A1E_03635 | -
Decanoyl-[acyl-carrier protein]:malonyl-CoA C-acyltransferase(decarboxylating, oxoacyl- and enoyl-reducing and thioester-hydrolysing) | H(+) + trans-Dec-2-enoyl-[acp] + NADPH <=> decanoyl-[acyl-carrier protein] + NADP(+) | intracellular | 1.3.1.10, 2.3.1.85 | A1E_03635 | -
Decanoyl-[acyl-carrier protein]:malonyl-[acyl-carrier-protein] C-acyltransferase (decarboxylating) | CO(2) + 3-Oxododecanoyl-[acp] + holo-[acyl-carrier protein] <=> decanoyl-[acyl-carrier protein] + carboxyacetyl-[acyl-carrier protein] | intracellular | 2.3.1.179, 2.3.1.180, 2.3.1.41, 2.3.1.85, 2.3.1.86 | A1E_04880 | -
Decanoyl-[acyl-carrier protein]:malonyl-CoA C-acyltransferase(decarboxylating, oxoacyl- and enoyl-reducing) | H(+) + NADH(2-) + trans-Dec-2-enoyl-[acp] <=> decanoyl-[acyl-carrier protein] + NAD(+) | intracellular | 1.3.1.9, 2.3.1.86 | A1E_03635 | -
Tetradecanoyl-[acyl-carrier protein]:malonyl-CoA C-acyltransferase(decarboxylating, oxoacyl- and enoyl-reducing) | H(+) + NADH(2-) + trans-Tetradec-2-enoyl-[acp] <=> myristoyl-[acyl-carrier protein] + NAD(+) | intracellular | 1.3.1.9, 2.3.1.86 | A1E_03635 | -
Octanoyl-[acyl-carrier protein]:malonyl-CoA C-acyltransferase(decarboxylating, oxoacyl- and enoyl-reducing) | H(+) + NADH(2-) + trans-Oct-2-enoyl-[acp] <=> NAD(+) + octanoyl-[acyl-carrier protein] | intracellular | 1.3.1.9, 2.3.1.86 | A1E_03635 | -
Hexanoyl-[acyl-carrier protein]:malonyl-CoA C-acyltransferase(decarboxylating, oxoacyl- and enoyl-reducing) | H(+) + NADH(2-) + trans-Hex-2-enoyl-[acp] <=> Hexanoyl-[acp] + NAD(+) | intracellular | 1.3.1.9, 2.3.1.86 | A1E_03635 | -
hexanoyl-[acyl-carrier protein]:malonyl-[acyl-carrier-protein] C-acyltransferase (decarboxylating) | CO(2) + 3-Oxooctanoyl-[acp] + holo-[acyl-carrier protein] <=> carboxyacetyl-[acyl-carrier protein] + Hexanoyl-[acp] | intracellular | 2.3.1.179, 2.3.1.180, 2.3.1.41, 2.3.1.85, 2.3.1.86 | A1E_04880 | -
Hexanoyl-[acyl-carrier protein]:oxoacyl- and enoyl-reducing and thioester-hydrolysing) | H(+) + trans-Hex-2-enoyl-[acp] + NADPH <=> Hexanoyl-[acp] + NADP(+) | intracellular | 1.3.1.10, 2.3.1.85 | A1E_03635 | -
Octanoyl-[acyl-carrier protein]:malonyl-CoA C-acyltransferase(decarboxylating, oxoacyl- and enoyl-reducing and thioester-hydrolysing) | H(+) + trans-Oct-2-enoyl-[acp] + NADPH <=> NADP(+) + octanoyl-[acyl-carrier protein] | intracellular | 1.3.1.10, 2.3.1.85 | A1E_03635 | -
Butyryl-[acyl-carrier protein]:malonyl-CoA C-acyltransferase(decarboxylating, oxoacyl- and enoyl-reducing and thioester-hydrolysing) | H(+) + But-2-enoyl-[acyl-carrier protein] + NADPH <=> Butyryl-[acp] + NADP(+) | intracellular | 1.3.1.10 | A1E_03635 | -
butyryl-[acyl-carrier protein]:malonyl-[acyl-carrier-protein] C-acyltransferase (decarboxylating) | CO(2) + 3-Oxohexanoyl-[acp] + holo-[acyl-carrier protein] <=> carboxyacetyl-[acyl-carrier protein] + Butyryl-[acp] | intracellular | 2.3.1.179, 2.3.1.180, 2.3.1.41, 2.3.1.85, 2.3.1.86 | A1E_04880 | -
Butyryl-[acyl-carrier protein]:malonyl-CoA C-acyltransferase(decarboxylating, oxoacyl- and enoyl-reducing) | H(+) + NADH(2-) + But-2-enoyl-[acyl-carrier protein] <=> Butyryl-[acp] + NAD(+) | intracellular | 1.3.1.9, 2.3.1.86 | A1E_03635 | -
Octanoyl-[acyl-carrier protein]:malonyl-[acyl-carrier-protein] C-acyltransferase (decarboxylating) | CO(2) + 3-Oxodecanoyl-[acp] + holo-[acyl-carrier protein] <=> carboxyacetyl-[acyl-carrier protein] + octanoyl-[acyl-carrier protein] | intracellular | 2.3.1.179, 2.3.1.180, 2.3.1.41, 2.3.1.85, 2.3.1.86 | A1E_04880 | -
Malonyl-CoA:[acyl-carrier-protein] S-malonyltransferase | CoA + carboxyacetyl-[acyl-carrier protein] <=> malonyl-CoA(5-) + holo-[acyl-carrier protein] | intracellular | 2.3.1.0, 2.3.1.39, 2.3.1.85, 2.3.1.86 | A1E_01175 | -